filtered-Reactions.tbl (DriesClose/Validation-PaRMMoSaHN): L-threonine degradation I
Organism: an organism or community that the file does not name
3 reactions and 5 genes.

reaction | equation | compartment | EC | gene rule | PMID
rxn00165_c0: L-serine ammonia-lyase | L-Serine → Pyruvate + NH3 | cytosol | 4.3.1.17, 4.2.1.13 | EGBHEG_21715 | -
rxn00737_c0: L-threonine ammonia-lyase (2-oxobutanoate-forming) | L-Threonine → NH3 + 2-Oxobutyrate | cytosol | 4.3.1.19, 4.2.1.16 | EGBHEG_21715 | -
rxn02812_c0: ATP:branched-chain-fatty-acid 1-phosphotransferase | H+ + ATP + Isobutyrate ⇌ ADP + 2-Methylpropionyl phosphate | cytosol | 2.7.2.7, 2.7.2.1, 2.7.2.15, 2.7.2.14 | EGBHEG_08110 or EGBHEG_11280 or EGBHEG_19490 or EGBHEG_24000 | -

Genes: EGBHEG_21715, EGBHEG_08110, EGBHEG_11280, EGBHEG_19490, EGBHEG_24000